# TCA Cycle (SMP0495926)

Organism: Bilophila wadsworthia 3_1_6
Category: Metabolite Pathway / Metabolic
Propagated by homology from SMP0000802

## Description
The citric acid cycle (also named tricarboxylic acid (TCA) cycle or the Krebs cycle), is a collection of 9 enzyme-catalyzed chemical reactions that occur in all living cells undergoing aerobic respiration. The citric acid cycle itself was officially identified in 1937 by Hans Adolf Krebs, who received the Nobel Prize for this discovery in 1953. In eukaryotes, the citric acid cycle occurs in the mitochondria. In prokaryotes, the TCA cycle occurs in the cytoplasm. The TCA cycle starts with acetyl-CoA, which is the “fuel†for the entire cycle. This important molecule comes from the breakdown of glycogen (a stored form of glucose), fats, and many amino acids. At beginning, acetyl-CoA first transfers its 2-carbon acetyl group to the 4-carbon acceptor compound called oxaloacetate to form the 6-carbon compound (citrate) for which the cycle is named. The resulting citrate will have numbers of chemical transformations, whereby it loses one carboxyl group (leading to the 5-carbon compound called alpha-ketoglutarate) and then a second carboxyl group (leading to the 4-carbon compound called succinate). Succinate molecule is further oxidized to fumarate, then malate and finally oxaloacetate. The regeneration of the 4-carbon oxaloacetate, allows the TCA cycle to continue. Oxidation step generates energy that is transferring energy-rich electrons for NAD+ to form NADH in TCA cycle. Each acetyl group will generate 3 NADH in TCA cycle.